One subsystem of C_difficile (behzadk/ParaGEM), a genome-scale metabolic model of an organism or community that the file does not name: 4 reactions and 12 genes.
The model file names no subsystems; reactions are grouped by the subsystem or pathway that their identifiers have in BiGG, VMH, KEGG or MetaCyc, so a group may be only a fragment of its pathway.

1. CODH/Acetyl-CoA synthase (Wood-Ljundahl)
   CO2 + Coenzyme A + H+ + Ferredoxin (reduced form 4:2) + Methylcorrinoid iron sulfur protein → Acetyl-CoA + H2O + Ferredoxin (oxidized form 4:2) + Corrinoid Iron sulfur protein  (cytosol)
   Genes: CAJ67550_1 and CAJ67551_1 and CAJ67558_1 and CAJ67559_1 and CAJ67560_1 and CAJ67562_1 and CAJ67564_1 and CAJ70218_2

2. Methyltetrahydrofolate:corrinoid/iron-sulfur protein methyltransferase (MeTr)
   5-Methyltetrahydrofolate + Corrinoid Iron sulfur protein ⇌ 5,6,7,8-Tetrahydrofolate + Methylcorrinoid iron sulfur protein  (cytosol)
   Genes: CAJ67561_1

3. 5,10-methylenetetrahydrofolate reductase (Ferredoxin) Electron bifurcating
   H+ + 5,10-Methylenetetrahydrofolate + 2 Nicotinamide adenine dinucleotide - reduced + Ferredoxin (oxidized form 4:2) ⇌ 5-Methyltetrahydrofolate + 2 Nicotinamide adenine dinucleotide + Ferredoxin (reduced form 4:2)  (cytosol)
   Genes: CAJ67555_1 and CAJ67556_1

4. Formate Dehydrogenase(Ferredoxin dependent)
   CO2 + H+ + Ferredoxin (reduced form 4:2) → Formate + Ferredoxin (oxidized form 4:2)  (cytosol)
   Genes: CAJ70215_2

Genes: CAJ67550_1, CAJ67551_1, CAJ67558_1, CAJ67559_1, CAJ67560_1, CAJ67562_1, CAJ67564_1, CAJ70218_2, CAJ70215_2, CAJ67561_1, CAJ67555_1, CAJ67556_1

Subsystem: Wood Ljungadhl Pathway